1226753.6 (emmamglass/ProbioticsAndWomensHealth), a genome-scale metabolic model of Mycolicibacterium mucogenicum DSM 44124: subsystems with one or two reactions
The model file names no subsystems; reactions are grouped by the subsystem or pathway that their identifiers have in BiGG, VMH, KEGG or MetaCyc, so a group may be only a fragment of its pathway.
Gene identifiers with a prefix, such as aym:YM304_37530, appear to be sequence matches in KEGG and can belong to other species.

Bisphenol degradation
1. 4-Hydroxyacetophenone Monooxygenase, EC 1.14.13.84
   NADPH + O2 + 4'-Hydroxyacetophenone => NADP + 4-Hydroxyphenylacetate + H2O  (cytosol)
   Genes: aym:YM304_37530 or mmc:Mmcs_2740 or gom:D7316_04266 or mft:XA26_07900
2. 2,4'-dihydroxyacetophenone oxidoreductase (C-C-bond-cleaving), EC 1.13.11.41
   Resacetophenone + O2 => 4-Hydroxybenzoate + Formate + 2 H+  (cytosol)
   Genes: moc:BB934_36895

pyruvate fermentation to acetate and lactate I
1. Pyruvate Dehydrogenase, EC 1.2.1.-, 1.2.1.M10, 1.2.4.1
   CoA + NAD + Pyruvate <=> CO2 + Acetyl-CoA + NADH  (cytosol)
   Genes: mrh:MycrhN_4098 or myv:G155_25880 or vmo:VMUT_1161 or nag:AArcMg_1569 or tpe:Tpen_1824 or put:PT7_3152 or mva:Mvan_4086 or msa:Mycsm_04388 or cthm:CFE_2278 or myv:G155_18555 or mgro:FZ046_12665 or mdx:BTO20_32585 or sace:GIY23_15780

Ethylbenzene degradation
1. R05506, EC 2.3.1.-, 2.3.1.16
   Benzoyl acetyl-CoA + CoA <=> Benzoyl-CoA + Acetyl-CoA  (cytosol)
   Genes: mgo:AFA91_24820 or mmc:Mmcs_1769 or myv:G155_12420 or mcb:Mycch_3645 or myv:G155_23055 or mcb:Mycch_4905 or myv:G155_22575 or tos:Theos_1007

Phenylpropanoid biosynthesis
1. S-Adenosyl-L-Methionine:Caffeoyl-Coa 3-O-Methyltransferase, EC 2.1.1.104
   5-Hydroxyferuloyl-CoA + S-Adenosyl-L-methionine <=> Sinapoyl-CoA + S-Adenosyl-homocysteine + H+  (cytosol)
   Genes: rca:Rcas_1933 or opr:Ocepr_0065 or tco:Theco_1395
2. Beta-D-Glucosyl-2-Coumarinate Glucohydrolase, EC 3.2.1.21
   beta-D-Glucosyl-2-coumarinate + H2O <=> 2-Coumarinate + beta-D-Glucose  (cytosol)
   Genes: mfol:DXT68_14260 or mche:BB28_16155 or lxy:O159_27230

acetyl-CoA fermentation to butanoate II
1. (S)-3-Hydroxybutanoyl-CoA:NADP+ oxidoreductase, EC 1.1.1.157, 1.1.1.36
   3-Hydroxybutanoyl-CoA + NADP <=> NADPH + H+ + Acetoacetyl-CoA  (cytosol)
   Genes: mab:MAB_4094c

beta-alanine biosynthesis II
1. Propionate--Coa Ligase, EC 6.2.1.1, 6.2.1.17
   ATP + CoA + Propionate => PPi + AMP + H+ + Propionyl-CoA  (cytosol)
   Genes: myv:G155_27310 or azz:DEW08_02685 or lok:Loa_02491 or req:REQ_10070 or rch:RUM_09930 or tsc:TSC_c07440 or mdx:BTO20_29550

superpathway of cytosolic glycolysis (plants), pyruvate dehydrogenase and TCA cycle
1. 2-Oxoglutarate dehydrogenase complex, EC 1.2.1.M9, 1.2.4.2, 1.8.1.4
   NAD + CoA + 2-Oxoglutarate <=> NADH + CO2 + Succinyl-CoA  (cytosol)
   Genes: myv:G155_25880 or tpe:Tpen_1824 or bsd:BLASA_3982 or cthm:CFE_2278 or msa:Mycsm_03919 or mdx:BTO20_32585 or sace:GIY23_15780

unsaturated, even numbered fatty acid beta-oxidation
1. Atech2, EC 4.2.1.119, 4.2.1.17, 4.2.1.55
   3-Hydroxybutanoyl-CoA <=> H2O + Crotonyl-CoA  (cytosol)
   Genes: mdx:BTO20_22480 or mgro:FZ046_23880 or mye:AB431_05435 or myv:G155_24340 or sro:Sros_0998 or mcht:MCHIJ_07150 or myv:G155_07005 or mgro:FZ046_18455 or roa:Pd630_LPD01071 or psee:FRP1_08495 or myv:G155_26220 or mgro:FZ046_24720 or msa:Mycsm_02194 or mphl:MPHLCCUG_04271 or mva:Mvan_4253 or myn:MyAD_21190 or mcht:MCHIJ_42380 or dex:HWD60_13890 or msm:MSMEG_5185 or myv:G155_24180 or myn:MyAD_23665 or mgro:FZ046_10940 or miz:BAB75_25895 or myv:G155_08930 or sok:D0B54_16600 or mauu:NCTC10437_05371 or nno:NONO_c33140 or myn:MyAD_22515

D-Arginine and D-ornithine metabolism
1. D-Threo-2,4-Diaminopentanoate:Nadp+ Oxidoreductase(Deaminating), EC 1.4.1.12
   2,4-Diaminopentanoate + H2O + NADP <=> 2-Amino-4-oxopentanoate + NADPH + NH3 + H+  (cytosol)
   Genes: myv:G155_19500 or mdu:MDUV_00200 or myn:MyAD_21230 or myn:MyAD_22260 or actw:F7P10_09665 or myv:G155_01565
2. D-threo-2,4-diaminopentanoate:NAD+ oxidoreductase (deaminating), EC 1.4.1.12
   H2O + NAD + 2,4-Diaminopentanoate <=> NADH + NH3 + H+ + 2-Amino-4-oxopentanoate  (cytosol)
   Genes: myv:G155_19500 or mdu:MDUV_00200 or myn:MyAD_21230 or myn:MyAD_22260 or actw:F7P10_09665 or myv:G155_01565

molybdenum cofactor biosynthesis
1. ATP:molybdopterin adenylyltransferase, EC 2.7.7.75
   Molybdopterin + ATP <=> 5'-O-{[({[(5aR,8R,9aR)-2-amino-4-oxo-6-sulfanyl-7-sulfido-3,5,5a,8,9a,10-hexahydro-4H-pyrano[3,2-g]pteridin-8-yl]methoxy}phosphinato)oxy]phosphinato}adenosine + PPi  (cytosol)
   Genes: aba:Acid345_4649 or rpne:NCTC8284_03738
2. Adenylyl-Molybdopterin:Molybdate Molybdate Transferase (Amp-Forming), EC 2.10.1.1
   Molybdate + 5'-O-{[({[(5aR,8R,9aR)-2-amino-4-oxo-6-sulfanyl-7-sulfido-3,5,5a,8,9a,10-hexahydro-4H-pyrano[3,2-g]pteridin-8-yl]methoxy}phosphinato)oxy]phosphinato}adenosine + H+ <=> Mo-molybdopterin + H2O + AMP  (cytosol)
   Genes: myn:MyAD_21925 or ntp:CRH09_32160 or msg:MSMEI_0842 or iva:Isova_2221 or lxl:KDY119_02433 or aai:AARI_04680

citrate lyase activation
1. Atp:3'-Dephospho-Coa 5-Triphosphoribosyltransferase, EC 2.4.2.52, 2.7.8.25
   Dephospho-CoA + ATP <=> 2'-(5''-triphosphoribosyl)-3'-dephospho-CoA + Adenine  (cytosol)
   Genes: auh:AWM75_07060

Puromycin biosynthesis
1. rxn03942, EC 2.3.-.-
   N6,N6,O-Trimethylpuromycin-5'-phosphate + Acetyl-CoA => N-Acetyl-N6,N6,O-tridemethylpuromycin-5'-phosphate + CoA + H+  (cytosol)
   Genes: ag:AAA64928
2. R05677
   N-Acetylpuromycin + H2O <=> Puromycin + Acetate  (cytosol)
   Genes: ag:CAA63158

superpathway of seleno-compound metabolism
1. O3-Acetyl-L-serine acetate-lyase (adding hydrogen sulfide), EC 2.5.1.47
   Selenide + O-Acetyl-L-serine <=> Acetate + Selenocysteine  (cytosol)
   Genes: mjd:JDM601_1669 or mdx:BTO20_03595 or nfa:PNF1_240 or pfla:Pflav_073950

D-Glutamine and D-glutamate metabolism
1. UDP-N-acetylmuramate:L-alanine ligase (ADP-forming), EC 6.3.2.8
   UDP-MurNAc + ATP + L-Alanine => UDP-N-acetylmuramoyl-L-alanine + ADP + Phosphate + H+  (cytosol)
   Genes: mgro:FZ046_22075 or ndk:I601_2734
2. UDP-N-acetylmuramoyl-L-alanine:D-glutamate ligase(ADP-forming), EC 6.3.2.9
   D-Glutamate + UDP-N-acetylmuramoyl-L-alanine + ATP => UDP-N-acetylmuramoyl-L-alanyl-D-glutamate + ADP + Phosphate + H+  (cytosol)
   Genes: euz:DVS28_a2955

Clavulanic acid biosynthesis
1. clavulanate:NADP+ oxidoreductase
   Clavulanate-9-aldehyde + NADPH + H+ <=> Clavulanate + NADP  (cytosol)
   Genes: sclf:BB341_07840

N-Glycan biosynthesis
1. Dolichyl-phosphate beta-glucosyltransferase, EC 2.4.1.117
   Dolichyl phosphate + UDP-glucose + H+ <=> Dolichyl beta-D-glucosyl phosphate + UDP  (cytosol)
   Genes: pbf:CFX0092_A0658
2. GDPmannose:dolichyl-phosphate O-beta-D-mannosyltransferase, EC 2.4.1.83
   H+ + GDP-mannose + Dolichyl phosphate <=> Dolichyl phosphate D-mannose + GDP  (cytosol)
   Genes: mba:Mbar_A1132 or myv:G155_17495 or pyw:PYWP30_00685

cyanate degradation
1. Carbonic acid hydro-lyase, EC 4.2.1.1
   H+ + H2CO3 <=> H2O + CO2  (cytosol)
   Genes: mjd:JDM601_3880 or mdx:BTO20_05655 or sur:STAUR_2177 or mrh:MycrhN_3776

S-methyl-5'-thioadenosine degradation III
1. S-Methyl-5'-Thioadenosine Amidohydrolase, EC 3.5.4.31
   H2O + H+ + 5-Methylthioadenosine <=> 5'-Deoxy-5'-methylthioinosine + NH3  (cytosol)
   Genes: rer:RER_22400 or mnv:MNVI_29730

methanol oxidation to carbon dioxide
1. S-(Hydroxymethyl)Mycothiol:Nad+ Oxidoreductase, EC 1.1.1.306
   (1S,2R,3R,4S,5S,6R)-2,3,4,5,6-pentahydroxycyclohexyl 2-{[N-acetyl-S-(hydroxymethyl)-L-cysteinyl]amino}-2-deoxy-alpha-D-glucopyranoside + NAD <=> S-Formylmycothiol + NADH + H+  (cytosol)
   Genes: bfa:Bfae_21860 or roa:Pd630_LPD06814 or myv:G155_18675

Dioxin degradation
1. Salicylate Nadh Oxygen Oxidoreductase 1 Hydroxylating Decarboxylating, EC 1.14.13.1
   SALC + NADH + O2 + 2 H+ => H2O + NAD + CO2 + Catechol  (cytosol)
   Genes: nao:Y958_29005 or bgm:CAL15_04425 or mft:XA26_29150

Aminoacyl-tRNA biosynthesis
1. Glu-Trna(Gln):L-Glutamine Amido-Ligase(Adp-Forming), EC 6.3.5.7
   Glu-tRNA(Gln) + H2O + ATP + L-Glutamine <=> Gln-tRNA(Gln) + ADP + Phosphate + L-Glutamate + H+  (cytosol)
   Genes: myn:MyAD_10355 or mdx:BTO20_25485 or mdx:BTO20_23540 or mdx:BTO20_23560
2. Asp-tRNA(Asn):L-glutamine amido-ligase (ADP-forming), EC 6.3.5.6
   Asn-tRNA(Asn) + ADP + Phosphate + L-Glutamate + 2 H+ <=> Asp-tRNA(Asn) + H2O + ATP + L-Glutamine  (cytosol)
   Genes: myn:MyAD_10355 or mdx:BTO20_25485 or mdx:BTO20_23540 or mdx:BTO20_23560

phenazine-1-carboxylate biosynthesis
1. (2S)-2-Amino-4-Deoxychorismate:L-Glutamate Aminotransferase, EC 2.6.1.86
   L-Glutamine + Chorismate <=> 2-amino-2-deoxyisochorismic acid + L-Glutamate  (cytosol)
   Genes: mste:MSTE_00260

lactose degradation II
1. 3-Ketolactose Hydrolase, EC 3.2.1.23
   3-Ketolactose + H2O <=> 3-Keto-beta-D-galactose + beta-D-Glucose  (cytosol)
   Genes: mdu:MDUV_51600 or mphl:MPHLCCUG_00804

Biosynthesis of vancomycin group antibiotics
1. rxn04476
   dTDP-3-amino-2,3,6-trideoxy-D-threo-hexopyranos-4-ulose + S-Adenosyl-L-methionine => dTDP-3-amino-2,3,6-trideoxy-C-methyl-D-erythro-hexopyranos-4-ulose + S-Adenosyl-homocysteine + H+  (cytosol)
   Genes: ahm:TL08_05820

bile acid 7alpha-dehydroxylation
1. 7alpha,12alpha-dihydroxy-3-oxochol-4-enoate hydro-lyase, EC 4.2.1.106
   7alpha,12alpha-Dihydroxy-3-oxochol-4-enoate => 12alpha-Hydroxy-3-oxochola-4,6-dienoate + H2O  (cytosol)
   Genes: ag:ACF20986 or ag:AAC45413

nylon-6 oligomer degradation
1. N-(6-Aminohexanoyl)-6-aminohexanoate amidohydrolase, EC 3.5.1.46
   N-(6-Aminohexanoyl)-6-aminohexanoate + H2O <=> 2 Epsilcapramine  (cytosol)
   Genes: ag:BAA05087

Inositol phosphate metabolism
1. 1D-myo-Inositol 1-phosphate phosphohydrolase, EC 3.1.3.25
   Inositol 1-phosphate + H2O => L-Inositol + Phosphate  (cytosol)
   Genes: mgro:FZ046_17155 or mft:XA26_30350
2. 1D-myo-Inositol 4-phosphate phosphohydrolase, EC 3.1.3.25
   Inositol 4-phosphate + H2O => Phosphate + L-Inositol  (cytosol)
   Genes: mgro:FZ046_17155 or mft:XA26_30350

Phosphonate and phosphinate metabolism
1. acetyl-CoA:demethylphosphinothricin N-acetyltransferase, EC 2.3.1.-, 2.3.1.183
   Demethylphosphinothricin + Acetyl-CoA <=> CoA + H+ + N-Adpt  (cytosol)
   Genes: ag:CAA35093
2. N-acetyldemethylphosphinothricin:L-alanine:L-alanine ligase(AMP-forming)
   N-Adpt + H2O + 3 ATP + 2 L-Alanine <=> N-Acetyldemethylphosphinothricin tripeptide + 3 PPi + 3 AMP + 6 H+  (cytosol)
   Genes: ag:CAJ14037

superpathway of (Kdo)2-lipid A biosynthesis
1. D-Arabinose-5-Phosphate Aldose-Ketose-Isomerase, EC 5.3.1.13
   D-Ribulose5-phosphate <=> D-Arabinose5-phosphate  (cytosol)
   Genes: rgi:RGI145_07170 or rce:RC1_3797

Lipopolysaccharide biosynthesis
1. LAUROYLACYLTRAN-RXN, EC 2.3.1.-, 2.3.1.241
   kdo2-lipid iva + Dodecanoyl-ACP <=> Lauroyl-KDO2-lipid IV(A) + ACP  (cytosol)
   Genes: glo:Glov_2207
2. Udp-2,3-Bis(3-Hydroxytetradecanoyl)Glucosamine:2,3-Bis-(3-Hydroxytetradecanoyl)-Alpha-D-Glucosaminyl-1-Phosphate 2,3-Bis(3-Hydroxytetradecanoyl)-Glucosaminyltransferase, EC 2.4.1.182
   UDP-2,3-bis(3-hydroxytetradecanoyl)glucosamine + Lipid X <=> Lipid A disaccharide + UDP  (cytosol)
   Genes: bacc:BRDCF_p905

Ether lipid metabolism
1. R07385, EC 3.1.4.4
   Plasmenylethanolamine + H2O <=> 2-Acyl-1-(1-alkenyl)-sn-glycero-3-phosphate + H+ + Aminoethanol  (cytosol)
   Genes: nwa:Nwat_1713

Biosynthesis of siderophore group nonribosomal peptides
1. Isochorismate Pyruvate-Lyase (Salicylate-Forming), EC 4.2.99.21
   Isochorismate => Pyruvate + SALC  (cytosol)
   Genes: mdx:BTO20_12330

glycerol degradation V
1. Phosphoenolpyruvate:glycerone phosphotransferase, EC 2.7.1.121
   Glycerone + Phosphoenolpyruvate => Pyruvate + Glycerone-phosphate  (cytosol)
   Genes: csx:CSING_07950

Butirosin and neomycin biosynthesis
1. FMNH2:NAD+ oxidoreductase, EC 1.5.1.-, 1.5.1.29, 1.5.1.39
   NAD + FMNH2 <=> NADH + FMN + H+  (cytosol)
   Genes: ldb:Ldb2060 or erz:ER308_20105
2. FMN reductase, EC 1.5.1.-, 1.5.1.29, 1.5.1.38
   NADPH + FMN + H+ <=> NADP + FMNH2  (cytosol)
   Genes: erz:ER308_20105

L-lysine degradation VI
1. L-Lysine:2-oxoglutarate 6-aminotransferase, EC 2.6.1.36
   2-Oxoglutarate + L-Lysine <=> L-Glutamate + 2-Aminoadipate 6-semialdehyde  (cytosol)
   Genes: mjl:Mjls_1301

4-hydroxyphenylacetate degradation
1. 4-Hydroxy-2-Oxo-Heptandioate Succinate Semialdehyde-Lyase (Pyruvate-Forming), EC 4.1.2.-, 4.1.2.52
   4-Hydroxy-2-ketopimelate <=> Pyruvate + 4-Oxobutanoate  (cytosol)
   Genes: myv:G155_12065

Lipoic acid metabolism
1. octanoyl-[acp]:protein N6-octanoyltransferase, EC 2.3.1.181
   Apoprotein + Octanoyl-ACP <=> Protein N6-(octanoyl)lysine + H+ + ACP  (cytosol)
   Genes: msm:MSMEG_4285

enterobacterial common antigen biosynthesis
1. Udp-N-Acetyl-D-Glucosamine:Undecaprenyl-Phosphate N-Acetyl-D-Glucosamine Phosphotransferase, EC 2.7.8.33
   UDP-N-acetylglucosamine + Undecaprenylphosphate <=> Undecaprenyl diphospho N-acetyl-glucosamine + UMP  (cytosol)
   Genes: mcb:Mycch_3777

type IV lipoteichoic acid biosynthesis (S. pneumoniae)
1. choline transport via diffusion (extracellular to periplasm)
   Choline [extracellular] <=> Choline [cytosol]

superpathway of phospholipid biosynthesis I (bacteria)
1. Acyl-Coa:Sn-Glycerol-3-Phosphate 1-O-Acyltransferase, EC 2.3.1.15
   Glycerol-3-phosphate + strcoa <=> CoA + 1-octadecanoyl-sn-glycerol 3-phosphate  (cytosol)

L-methionine biosynthesis IV (archaea)
1. rxn41427_c, EC 2.8.1.m
   2 Reduced-ferredoxins + 3 H+ + H2S + L-Aspartate4-semialdehyde <=> 2 Oxidized-ferredoxins + H2O + Homocysteine  (cytosol)

nitrite-dependent anaerobic methane oxidation
1. R09996
   2 NO <=> O2 + N2  (cytosol)

iron reduction and absorption
1. RXN-9458.ce
   2 Fe2+ [extracellular] <=> 2 Fe2+ [cytosol]

nitrate reduction I (denitrification)
1. Trans-Rxn0-239.Cp
   Nitrite [extracellular] + Nitrate [extracellular] <=> Nitrite [cytosol] + Nitrate [cytosol]